AGORA2 Blautia nov ERR2221170: NAD metabolism
Organism: Blautia nov ERR2221170
14 reactions and 12 genes.

1. L-aspartate oxidase, EC 1.4.3.16
   L-aspartate + Water + O2 → Hydrogen peroxide + Ammonium + Oxaloacetate  (cytosol)
   Genes: ERR2221170.contigs.RAST.CDS.3718

2. L-aspartate oxidase, EC 1.4.3.16
   L-aspartate + Fumarate → proton + Iminoaspartate + Succinate  (cytosol)

3. quinolinate synthase, EC 4.1.99.-
   Dihydroxyacetone phosphate + Iminoaspartate → 2 Water + hydrogenphosphate + quinolinate(2-)  (cytosol)
   Genes: ERR2221170.contigs.RAST.CDS.3715

4. Nicotinate-Nucleotide Diphosphorylase (Carboxylating), EC 2.4.2.19
   2 proton + 5-Phospho-alpha-D-ribose 1-diphosphate + quinolinate(2-) → Carbon dioxide + Nicotinate D-ribonucleotide + Diphosphate  (cytosol)
   Genes: ERR2221170.contigs.RAST.CDS.3717

5. Nicotinate-Nucleotide Adenylyltransferase, EC 2.7.7.1, 2.7.7.18
   ATP + proton + Nicotinate D-ribonucleotide → Deamino-NAD+ + Diphosphate  (cytosol)
   Genes: ERR2221170.contigs.RAST.CDS.1852

6. NAD synthase (nh3), EC 6.3.1.5, 6.3.5.1
   ATP + Deamino-NAD+ + Ammonium → AMP + proton + Nicotinamide adenine dinucleotide + Diphosphate  (cytosol)
   Genes: ERR2221170.contigs.RAST.CDS.1177

7. NAD Synthase (Glutamine-Hydrolysing), EC 6.3.5.1
   ATP + Deamino-NAD+ + L-glutamine + Water → AMP + L-glutamate + proton + Nicotinamide adenine dinucleotide + Diphosphate  (cytosol)
   Genes: ERR2221170.contigs.RAST.CDS.1177

8. Nicotinate-nucleotide dimethylbenzimidazole phosphoribosyltransferase, EC 2.4.2.21
   5,6-Dimethylbenzimidazole + Nicotinate D-ribonucleotide → N1-(5-Phospho-alpha-D-ribosyl)-5,6-dimethylbenzimidazole + proton + Nicotinate  (cytosol)
   Genes: ERR2221170.contigs.RAST.CDS.476 or ERR2221170.contigs.RAST.CDS.3052

9. NAPRTase, EC 2.4.2.11
   proton + Nicotinate + 5-Phospho-alpha-D-ribose 1-diphosphate → Nicotinate D-ribonucleotide + Diphosphate  (cytosol)
   Genes: ERR2221170.contigs.RAST.CDS.705 or ERR2221170.contigs.RAST.CDS.401

10. nucleotide phosphatase, EC 2.4.2.1
   proton + Nicotinate + alpha-D-Ribose 1-phosphate ⇌ Nicotinate D-ribonucleoside + hydrogenphosphate  (cytosol)
   Genes: ERR2221170.contigs.RAST.CDS.789 or ERR2221170.contigs.RAST.CDS.502

11. L-aspartate oxidase, EC 1.4.3.16
   L-aspartate + O2 → Hydrogen peroxide + proton + Iminoaspartate  (cytosol)
   Genes: ERR2221170.contigs.RAST.CDS.3718

12. NAD Kinase, EC 2.7.1.23
   ATP + Nicotinamide adenine dinucleotide → ADP + proton + Nicotinamide adenine dinucleotide phosphate  (cytosol)
   Genes: ERR2221170.contigs.RAST.CDS.2327

13. NAD kinase (dTTP), EC 2.7.1.23
   dTTP + Nicotinamide adenine dinucleotide → dTDP + proton + Nicotinamide adenine dinucleotide phosphate  (cytosol)
   Genes: ERR2221170.contigs.RAST.CDS.2327

14. Purine-Nucleoside Phosphorylase, EC 2.4.2.-, 2.4.2.1
   hydrogenphosphate + N-Ribosylnicotinamide ⇌ proton + Nicotinamide + alpha-D-Ribose 1-phosphate  (cytosol)
   Genes: ERR2221170.contigs.RAST.CDS.789 or ERR2221170.contigs.RAST.CDS.502

Genes: ERR2221170.contigs.RAST.CDS.3718, ERR2221170.contigs.RAST.CDS.2327, ERR2221170.contigs.RAST.CDS.1177, ERR2221170.contigs.RAST.CDS.705, ERR2221170.contigs.RAST.CDS.401, ERR2221170.contigs.RAST.CDS.1852, ERR2221170.contigs.RAST.CDS.476, ERR2221170.contigs.RAST.CDS.3052, ERR2221170.contigs.RAST.CDS.3717, ERR2221170.contigs.RAST.CDS.789, ERR2221170.contigs.RAST.CDS.502, ERR2221170.contigs.RAST.CDS.3715